One subsystem of F2R14 (sirno/niche_expansion_data), a genome-scale metabolic model of an organism or community that the file does not name: 3 reactions and 4 genes.
The model file names no subsystems; reactions are grouped by the subsystem or pathway that their identifiers have in BiGG, VMH, KEGG or MetaCyc, so a group may be only a fragment of its pathway.

reaction | equation | compartment | EC | gene rule | PMID
Pyruvate carboxylase | ATP + Bicarbonate + Pyruvate => ADP + H+ + Oxaloacetate + Phosphate | cytosol | 6.4.1.1 | SEED_fig_6666666_304703_peg_2856 | -
Pyruvate dehydrogenase (dihydrolipoamide dehydrogenase) reversible | NAD+ + Dihydrolipoamide => H+ + NADH + Lipoamide | cytosol | 1.8.1.4 | SEED_fig_6666666_304703_peg_1821 or SEED_fig_6666666_304703_peg_3152 | -
Oxoglutarate dehydrogenase (lipoamide) | 2-Oxoglutarate + H+ + Lipoamide <=> CO2 + S Succinyldihydrolipoamide | cytosol | 1.2.4.2 | SEED_fig_6666666_304703_peg_1823 | -

Subsystem: TCA cycle